target_model_Cluster24_nrps (kaist-sbml/gem): Inositol phosphate metabolism
Organism: an organism or community that the file does not name
3 reactions and 6 genes.

- 1D-myo-inositol 4-phosphate(2-) + H2O <-> Phosphate + myo-Inositol in the cytoplasm. 1D-myo-inositol 4-phosphate phosphohydrolase, encoded by SVEN_RS32135 or SVEN_RS31135.
- 1-phosphatidyl-myo-inositol + H2O <-> 1D-myo-Inositol 1-phosphate + 1,2-diacyl-sn-glycerol in the cytoplasm. 1-Phosphatidyl-D-myo-inositol inositolphosphohydrolase, encoded by SVEN_RS25685 or SVEN_RS36275 or SVEN_RS11020.
- H2O + 1D-myo-inositol hexakisphosphate <-> D-myo-Inositol + Phosphate in the cytoplasm. myo-Inositol-hexakisphosphate 3-phosphohydrolase, encoded by SVEN_RS00460.